Fatty acid degradation - Methylobacterium sp. XJLW
KEGG pathway metx00071
Organism: Methylobacterium sp. XJLW (Prokaryotes > Bacteria > Alphaproteobacteria > Methylobacterium)
The steps and any description are KEGG's general ones. This genome's genes are matched to them by orthology.
Only part of this genome's gene assignments is listed here.
Class: Metabolism > Lipid metabolism

[beta-Oxidation (module M00087, complete in this genome)]
1. Palmitoyl-CoA => trans-Hexadec-2-enoyl-CoA. Palmitoyl-CoA + FAD <=> trans-Hexadec-2-enoyl-CoA + FADH2 (R01279, EC 1.3.8.7). Catalysed by acyl-CoA dehydrogenase: A3862_09140, A3862_17535.
2. trans-Hexadec-2-enoyl-CoA <=> (S)-3-Hydroxyhexadecanoyl-CoA. (S)-3-Hydroxyhexadecanoyl-CoA <=> trans-Hexadec-2-enoyl-CoA + H2O (R04738, EC 4.2.1.17). Catalysed by enoyl-CoA hydratase: A3862_12530; 3-hydroxyacyl-CoA dehydrogenase / enoyl-CoA hydratase / 3-hydroxybutyryl-CoA epimerase: A3862_02210.
3. (S)-3-Hydroxyhexadecanoyl-CoA <=> 3-Oxopalmitoyl-CoA. (S)-3-Hydroxyhexadecanoyl-CoA + NAD+ <=> 3-Oxopalmitoyl-CoA + NADH + H+ (R04737, EC 1.1.1.35). Catalysed by 3-hydroxyacyl-CoA dehydrogenase / enoyl-CoA hydratase / 3-hydroxybutyryl-CoA epimerase: A3862_02210; 3-hydroxyacyl-CoA dehydrogenase: A3862_15060, A3862_25285.
4. 3-Oxopalmitoyl-CoA <=> Tetradecanoyl-CoA + Acetyl-CoA. Reaction R03991.
5. Tetradecanoyl-CoA => trans-Tetradec-2-enoyl-CoA. Tetradecanoyl-CoA + FAD <=> trans-Tetradec-2-enoyl-CoA + FADH2 (R03990, EC 1.3.8.7). Catalysed by acyl-CoA dehydrogenase: A3862_09140, A3862_17535.
6. trans-Tetradec-2-enoyl-CoA <=> (S)-3-Hydroxytetradecanoyl-CoA. (S)-3-Hydroxytetradecanoyl-CoA <=> trans-Tetradec-2-enoyl-CoA + H2O (R04740, EC 4.2.1.17). Catalysed by enoyl-CoA hydratase: A3862_12530; 3-hydroxyacyl-CoA dehydrogenase / enoyl-CoA hydratase / 3-hydroxybutyryl-CoA epimerase: A3862_02210.
7. (S)-3-Hydroxytetradecanoyl-CoA <=> 3-Oxotetradecanoyl-CoA. (S)-3-Hydroxytetradecanoyl-CoA + NAD+ <=> 3-Oxotetradecanoyl-CoA + NADH (R04739, EC 1.1.1.35). Catalysed by 3-hydroxyacyl-CoA dehydrogenase / enoyl-CoA hydratase / 3-hydroxybutyryl-CoA epimerase: A3862_02210; 3-hydroxyacyl-CoA dehydrogenase: A3862_15060, A3862_25285.
8. 3-Oxotetradecanoyl-CoA <=> Lauroyl-CoA + Acetyl-CoA. Reaction R03858.
9. Lauroyl-CoA => 2-trans-Dodecenoyl-CoA. Lauroyl-CoA + FAD <=> 2-trans-Dodecenoyl-CoA + FADH2 (R03857, EC 1.3.8.7). Catalysed by acyl-CoA dehydrogenase: A3862_09140, A3862_17535.
10. 2-trans-Dodecenoyl-CoA <=> (S)-3-Hydroxydodecanoyl-CoA. (S)-3-Hydroxydodecanoyl-CoA <=> 2-trans-Dodecenoyl-CoA + H2O (R04170, EC 4.2.1.17). Catalysed by enoyl-CoA hydratase: A3862_12530; 3-hydroxyacyl-CoA dehydrogenase / enoyl-CoA hydratase / 3-hydroxybutyryl-CoA epimerase: A3862_02210.
11. (S)-3-Hydroxydodecanoyl-CoA <=> 3-Oxododecanoyl-CoA. (S)-3-Hydroxydodecanoyl-CoA + NAD+ <=> 3-Oxododecanoyl-CoA + NADH + H+ (R04741, EC 1.1.1.35). Catalysed by 3-hydroxyacyl-CoA dehydrogenase / enoyl-CoA hydratase / 3-hydroxybutyryl-CoA epimerase: A3862_02210; 3-hydroxyacyl-CoA dehydrogenase: A3862_15060, A3862_25285.
12. 3-Oxododecanoyl-CoA <=> Decanoyl-CoA + Acetyl-CoA. Reaction R04742.
13. Decanoyl-CoA => trans-Dec-2-enoyl-CoA. Decanoyl-CoA + FAD <=> trans-Dec-2-enoyl-CoA + FADH2 (R04754, EC 1.3.8.7). Catalysed by acyl-CoA dehydrogenase: A3862_09140, A3862_17535.
14. trans-Dec-2-enoyl-CoA <=> (S)-Hydroxydecanoyl-CoA. (S)-Hydroxydecanoyl-CoA <=> trans-Dec-2-enoyl-CoA + H2O (R04744, EC 4.2.1.17). Catalysed by enoyl-CoA hydratase: A3862_12530; 3-hydroxyacyl-CoA dehydrogenase / enoyl-CoA hydratase / 3-hydroxybutyryl-CoA epimerase: A3862_02210.
15. (S)-Hydroxydecanoyl-CoA <=> 3-Oxodecanoyl-CoA. (S)-Hydroxydecanoyl-CoA + NAD+ <=> 3-Oxodecanoyl-CoA + NADH + H+ (R04743, EC 1.1.1.35). Catalysed by 3-hydroxyacyl-CoA dehydrogenase: A3862_15060, A3862_25285.
16. 3-Oxodecanoyl-CoA <=> Octanoyl-CoA + Acetyl-CoA. Reaction R03778.
17. Octanoyl-CoA => trans-Oct-2-enoyl-CoA. Octanoyl-CoA + FAD <=> trans-Oct-2-enoyl-CoA + FADH2 (R03777, EC 1.3.8.7). Catalysed by acyl-CoA dehydrogenase: A3862_09140, A3862_17535.
18. trans-Oct-2-enoyl-CoA <=> (S)-3-Hydroxyoctanoyl-CoA. (S)-3-Hydroxyoctanoyl-CoA <=> trans-Oct-2-enoyl-CoA + H2O (R04746, EC 4.2.1.17). Catalysed by enoyl-CoA hydratase: A3862_12530; 3-hydroxyacyl-CoA dehydrogenase / enoyl-CoA hydratase / 3-hydroxybutyryl-CoA epimerase: A3862_02210.
19. (S)-3-Hydroxyoctanoyl-CoA <=> 3-Oxooctanoyl-CoA. (S)-3-Hydroxyoctanoyl-CoA + NAD+ <=> 3-Oxooctanoyl-CoA + NADH + H+ (R04745, EC 1.1.1.35). Catalysed by 3-hydroxyacyl-CoA dehydrogenase / enoyl-CoA hydratase / 3-hydroxybutyryl-CoA epimerase: A3862_02210; 3-hydroxyacyl-CoA dehydrogenase: A3862_15060, A3862_25285.
20. 3-Oxooctanoyl-CoA <=> Hexanoyl-CoA + Acetyl-CoA. Reaction R04747.
21. Hexanoyl-CoA => trans-Hex-2-enoyl-CoA. Hexanoyl-CoA + FAD <=> trans-Hex-2-enoyl-CoA + FADH2 (R04751, EC 1.3.8.7). Catalysed by acyl-CoA dehydrogenase: A3862_09140, A3862_17535.
22. trans-Hex-2-enoyl-CoA <=> (S)-Hydroxyhexanoyl-CoA. (S)-Hydroxyhexanoyl-CoA <=> trans-Hex-2-enoyl-CoA + H2O (R04749, EC 4.2.1.17). Catalysed by enoyl-CoA hydratase: A3862_12530; 3-hydroxyacyl-CoA dehydrogenase / enoyl-CoA hydratase / 3-hydroxybutyryl-CoA epimerase: A3862_02210.
23. (S)-Hydroxyhexanoyl-CoA <=> 3-Oxohexanoyl-CoA. (S)-Hydroxyhexanoyl-CoA + NAD+ <=> 3-Oxohexanoyl-CoA + NADH + H+ (R04748, EC 1.1.1.35). Catalysed by 3-hydroxyacyl-CoA dehydrogenase / enoyl-CoA hydratase / 3-hydroxybutyryl-CoA epimerase: A3862_02210; 3-hydroxyacyl-CoA dehydrogenase: A3862_15060, A3862_25285.
24. 3-Oxohexanoyl-CoA <=> Butanoyl-CoA + Acetyl-CoA. Acetyl-CoA + Butanoyl-CoA <=> CoA + 3-Oxohexanoyl-CoA (R01177, EC 2.3.1.9). Catalysed by acetyl-CoA C-acetyltransferase: A3862_02225, A3862_05550, A3862_09135, A3862_25280, A3862_27095.
25. Butanoyl-CoA => Crotonoyl-CoA. Butanoyl-CoA + FAD <=> FADH2 + Crotonoyl-CoA (R01175, EC 1.3.8.7). Catalysed by acyl-CoA dehydrogenase: A3862_09140, A3862_17535.
26. Crotonoyl-CoA <=> (S)-3-Hydroxybutanoyl-CoA. (S)-3-Hydroxybutanoyl-CoA <=> Crotonoyl-CoA + H2O (R03026, EC 4.2.1.17). Catalysed by enoyl-CoA hydratase: A3862_12530; 3-hydroxyacyl-CoA dehydrogenase / enoyl-CoA hydratase / 3-hydroxybutyryl-CoA epimerase: A3862_02210.
27. (S)-3-Hydroxybutanoyl-CoA <=> Acetoacetyl-CoA. (S)-3-Hydroxybutanoyl-CoA + NAD+ <=> Acetoacetyl-CoA + NADH + H+ (R01975, EC 1.1.1.35). Catalysed by 3-hydroxyacyl-CoA dehydrogenase / enoyl-CoA hydratase / 3-hydroxybutyryl-CoA epimerase: A3862_02210; 3-hydroxyacyl-CoA dehydrogenase: A3862_15060, A3862_25285.
28. Acetoacetyl-CoA <=> Acetyl-CoA. 2 Acetyl-CoA <=> CoA + Acetoacetyl-CoA (R00238, EC 2.3.1.9). Catalysed by acetyl-CoA C-acetyltransferase: A3862_02225, A3862_05550, A3862_09135, A3862_25280, A3862_27095.

[Further reactions]
- Hexadecanoic acid <=> Palmitoyl-CoA. ATP + Hexadecanoic acid + CoA <=> AMP + Palmitoyl-CoA + Diphosphate (R01280, EC 6.2.1.3). Catalysed by long-chain-fatty-acid---CoA ligase: A3862_01040, A3862_28150.
- (S)-3-Hydroxybutanoyl-CoA <=> (R)-3-Hydroxybutanoyl-CoA (R03276, EC 5.1.2.3). Catalysed by 3-hydroxyacyl-CoA dehydrogenase / enoyl-CoA hydratase / 3-hydroxybutyryl-CoA epimerase: A3862_02210.
- Primary alcohol <=> Aldehyde. Primary alcohol + NAD+ <=> Aldehyde + NADH + H+ (R00623, EC 1.1.1.1). Catalysed by alcohol dehydrogenase, propanol-preferring: A3862_11245.
- Aldehyde <=> Fatty acid. Aldehyde + NAD+ + H2O <=> Fatty acid + NADH + H+ (R00631, EC 1.2.1.3). Catalysed by aldehyde dehydrogenase (NAD+): A3862_07665.

[Modules complete in this genome]
- beta-Oxidation, acyl-CoA synthesis (M00086)
- beta-Oxidation (M00087)
